# Phosphotransferase system (PTS) - Aggregatibacter actinomycetemcomitans 624
KEGG pathway aact02060
Organism: Aggregatibacter actinomycetemcomitans 624 (Prokaryotes > Bacteria > other Gammaproteobacteria > Aggregatibacter)
Derived from the reference map by orthology, which does not show that the pathway is active here.
Class: Environmental Information Processing > Membrane transport

The phosphoenolpyruvate (PEP)-dependent phosphotransferase system (PTS) is a major mechanism used by bacteria for uptake of carbohydrates, particularly hexoses, hexitols, and disaccharides, where the source of energy is from PEP. The PTS consists of two general components, enzyme I (EI) and histidine phosphocarrier protein (HPr), and of membrane-bound sugar specific permeases (enzymes II). Each enzyme II (EII) complex consists of one or two hydrophobic integral membrane domains (domains C and D) and two hydrophilic domains (domains A and B). EII complexes may exist as distinct proteins or as a single multidomain protein. The PTS catalyzes the uptake of carbohydrates and their conversion into their respective phosphoesters during transport. There are four successive phosphoryl transfers in the PTS. Initial autophosphorylation of EI, using PEP as a substrate, is followed by transfer of the phosphoryl group from EI to HPr. EIIA catalyzes the self-phosphoryl transfer from HPr after which the phosphoryl group is transferred to histidine or cysteine residues of EIIB. The sugar is transported through the membrane-bound EIIC and is phosphorylated by the appropriate sugar-specific EIIB.

Interactions and regulation (reference wiring, genes placed by orthology)
* ACT75_10670 [ptsI] activates ACT75_10665 [ptsH] by phosphorylation.
* ACT75_10665 [ptsH] activates ACT75_10675 [crr], ACT75_01645 [nagE], ACT75_09620 [mtlA], the complex of ACT75_06285 [manZ]/ACT75_07495 [manZ] + ACT75_06290 [manY]/ACT75_07490 [manY] + ACT75_07485 [manX]/ACT75_06295 [manX], ACT75_10795 [gatC] and the complex of ACT75_09690 [ulaA] + ACT75_02435 [ulaC] + ACT75_09685 [ulaB]/ACT75_02430 [ulaB] by phosphorylation.
* ACT75_10675 [crr] is linked to D-Glucose 6-phosphate (relation type not given).
* The complex of ACT75_06285 [manZ]/ACT75_07495 [manZ] + ACT75_06290 [manY]/ACT75_07490 [manY] + ACT75_07485 [manX]/ACT75_06295 [manX] is linked to D-Mannose 6-phosphate (relation type not given).
* ACT75_01645 [nagE] is linked to N-Acetyl-D-glucosamine 6-phosphate (relation type not given).
* ACT75_10675 [crr] is linked to Maltose 6'-phosphate/D-Glucose 6-phosphate (relation type not given).
* ACT75_10675 [crr] is linked to Arbutin 6-phosphate/Salicin 6-phosphate/6-Phospho-beta-D-glucosyl-(1,4)-D-glucose (relation type not given).
* ACT75_10675 [crr] is linked to N-Acetylmuramic acid 6-phosphate (relation type not given).
* ACT75_10675 [crr] is linked to alpha,alpha'-Trehalose 6-phosphate (relation type not given).
* ACT75_10795 [gatC] is linked to Galactitol 1-phosphate (relation type not given).
* ACT75_09620 [mtlA] is linked to D-Mannitol 1-phosphate (relation type not given).
* The complex of ACT75_09690 [ulaA] + ACT75_02435 [ulaC] + ACT75_09685 [ulaB]/ACT75_02430 [ulaB] is linked to L-Ascorbate 6-phosphate (relation type not given).
* ACT75_10670 [ptsI] activates ACT75_08325 [fruB]/ACT75_10665 [ptsH] by phosphorylation.
* ACT75_08325 [fruB]/ACT75_10665 [ptsH] activates ACT75_08315 [fruA] by phosphorylation.
* D-Glucose is linked to ACT75_10675 [crr] (relation type not given).
* D-Mannose is linked to the complex of ACT75_06285 [manZ]/ACT75_07495 [manZ] + ACT75_06290 [manY]/ACT75_07490 [manY] + ACT75_07485 [manX]/ACT75_06295 [manX] (relation type not given).
* fruK is linked to beta-D-Fructose 1,6-bisphosphate (relation type not given).
* N-Acetyl-D-glucosamine is linked to ACT75_01645 [nagE] (relation type not given).
* Maltose/D-Glucose is linked to ACT75_10675 [crr] (relation type not given).
* Arbutin/Salicin/Cellobiose is linked to ACT75_10675 [crr] (relation type not given).
* Nitrogen is linked to ACT75_02755 [ptsN] (relation type not given).
* alpha,alpha-Trehalose is linked to ACT75_10675 [crr] (relation type not given).
* N-Acetylmuramate is linked to ACT75_10675 [crr] (relation type not given).
* Galactitol is linked to ACT75_10795 [gatC] (relation type not given).
* Mannitol is linked to ACT75_09620 [mtlA] (relation type not given).
* Ascorbate is linked to the complex of ACT75_09690 [ulaA] + ACT75_02435 [ulaC] + ACT75_09685 [ulaB]/ACT75_02430 [ulaB] (relation type not given).

Genes
* ACT75_10670: phosphoenolpyruvate-protein phosphotransferase [K08483; EC 2.7.3.9]
* ACT75_10665: PTS sugar transporter [K02784]
* ACT75_10675: PTS glucose transporter subunit IIA [K02777; EC 2.7.1.-]
* ACT75_01645: PTS glucose transporter subunit IIBC [K02804; EC 2.7.1.193]
* ACT75_09620: PTS mannitol transporter subunit IICBA [K02800; EC 2.7.1.197]
* ACT75_07485: PTS fructose transporter subunit IIB [K02794; EC 2.7.1.191]
* ACT75_06295: PTS mannose transporter subunit IIAB [K02794; EC 2.7.1.191]
* ACT75_06290: PTS mannose transporter subunit IIC [K02795]
* ACT75_07490: PTS mannose transporter subunit IIC [K02795]
* ACT75_06285: PTS N-acetylgalactosamine transporter subunit IIC [K02796]
* ACT75_07495: PTS mannose transporter subunit IID [K02796]
* ACT75_10795: hypothetical protein [K02775]
* ACT75_02435: PTS ascorbate-specific transporter subunit IIA [K02821; EC 2.7.1.194]
* ACT75_09685: PTS mannitol transporter subunit IIB [K02822; EC 2.7.1.194]
* ACT75_02430: PTS ascorbate-specific subunit IIBC [K02822; EC 2.7.1.194]
* ACT75_09690: PTS beta-glucoside transporter subunit IIBC [K03475]
* ACT75_08325: bifunctional PTS fructose transporter subunit IIA/HPr protein [K11183; EC 2.7.1.202]
* ACT75_08315: PTS fructose transporter subunit IIBC [K02770; EC 2.7.1.202]
* fruK (ACT75_08320): 1-phosphofructokinase [K00882; EC 2.7.1.56]
* ACT75_02755: PTS sugar transporter subunit IIA [K02806; EC 2.7.1.-]
